Vitamin B6 metabolism in Nitrosospira multiformis ATCC 25196
Subsystem of KBase model GCF_000196355.1, a genome-scale metabolic model of Nitrosospira multiformis ATCC 25196. It holds 6 reactions and 5 genes.
The model file names no subsystems; reactions are grouped by the subsystem or pathway that their identifiers have in BiGG, VMH, KEGG or MetaCyc, so a group may be only a fragment of its pathway.

1. pyridoxine 5'-phosphate synthase, EC 2.6.99.2
   1-deoxy-D-xylulose5-phosphate + 3-Amino-2-oxopropyl phosphate => 2 H2O + Phosphate + H+ + Pyridoxine phosphate  (cytosol)
   Genes: NMUL_RS09220

2. D-erythrose 4-phosphate:NAD+ oxidoreductase, EC 1.2.1.72
   H2O + NAD + D-Erythrose4-phosphate => NADH + 2 H+ + 4-Phosphoerythronate  (cytosol)
   Genes: NMUL_RS02035

3. NAD-dependent threonine 4-phosphate dehydrogenase, EC 1.1.1.262
   NAD + 4-(Phosphonooxy)-threonine <=> NADH + H+ + 2-Amino-3-oxo-4-phosphonooxybutyrate  (cytosol)
   Genes: NMUL_RS02745

4. O-Phospho-4-hydroxy-L-threonine phospho-lyase (adding water), EC 4.2.3.1
   H2O + 4-(Phosphonooxy)-threonine => Phosphate + 4-Hydroxy-L-threonine  (cytosol)
   Genes: NMUL_RS08130

5. O-Phospho-4-hydroxy-L-threonine:2-oxoglutarate aminotransferase, EC 2.6.1.52
   2-Oxoglutarate + 4-(Phosphonooxy)-threonine <=> L-Glutamate + 2-Oxo-3-hydroxy-4-phosphobutanoate  (cytosol)
   Genes: NMUL_RS11420

6. Pyridoxal 5-phosphate synthase
   L-Glutamine + Glyceraldehyde3-phosphate + D-Ribulose5-phosphate => 3 H2O + Phosphate + Pyridoxal phosphate + L-Glutamate + H+  (cytosol)